Pathway: Metabolic pathways - Vibrio metoecus (part 1 of 8)
KEGG pathway vmt01100
Organism: Vibrio metoecus (Prokaryotes > Bacteria > other Gammaproteobacteria > Vibrio)
Projected from a reference pathway through KEGG orthologs, so not all of it need apply to this organism.
Class: Pathway map

[Fatty acid biosynthesis, elongation (module M00083, complete in this genome)]
1) Acetyl-[acyl-carrier protein] + Malonyl-[acyl-carrier protein] <=> Acetoacetyl-[acp]. Acetyl-[acyl-carrier protein] + Malonyl-[acyl-carrier protein] <=> Acetoacetyl-[acp] + CO2 + Acyl-carrier protein (R04355, EC 2.3.1.179, 2.3.1.41). Catalysed by 3-oxoacyl-[acyl-carrier-protein] synthase I: fabB (QYQ96_03900), QYQ96_13325; 3-oxoacyl-[acyl-carrier-protein] synthase II: fabF (QYQ96_04335), QYQ96_13310.
2) Acetoacetyl-[acp] <=> (3R)-3-Hydroxybutanoyl-[acyl-carrier protein]. (3R)-3-Hydroxybutanoyl-[acyl-carrier protein] + NADP+ <=> Acetoacetyl-[acp] + NADPH + H+ (R04533, EC 1.1.1.100). Catalysed by 3-oxoacyl-[acyl-carrier protein] reductase: fabG (QYQ96_04325), QYQ96_13315.
3) (3R)-3-Hydroxybutanoyl-[acyl-carrier protein] <=> But-2-enoyl-[acyl-carrier protein]. (3R)-3-Hydroxybutanoyl-[acyl-carrier protein] <=> But-2-enoyl-[acyl-carrier protein] + H2O (R04428, EC 4.2.1.59). Catalysed by 3-hydroxyacyl-[acyl-carrier protein] dehydratase / trans-2-decenoyl-[acyl-carrier protein] isomerase: fabA (QYQ96_06740); 3-hydroxyacyl-[acyl-carrier-protein] dehydratase: fabZ (QYQ96_03145).
4) But-2-enoyl-[acyl-carrier protein] <=> Butyryl-[acp]. Butyryl-[acp] + NAD+ <=> But-2-enoyl-[acyl-carrier protein] + NADH + H+ (R04429, EC 1.3.1.9). Catalysed by enoyl-[acyl-carrier protein] reductase / trans-2-enoyl-CoA reductase (NAD+): QYQ96_05540, QYQ96_13470.
5) Butyryl-[acp] + Malonyl-[acyl-carrier protein] <=> 3-Oxohexanoyl-[acp]. Butyryl-[acp] + Malonyl-[acyl-carrier protein] <=> 3-Oxohexanoyl-[acp] + CO2 + Acyl-carrier protein (R04952, EC 2.3.1.179, 2.3.1.41). Catalysed by 3-oxoacyl-[acyl-carrier-protein] synthase I: fabB, QYQ96_13325; 3-oxoacyl-[acyl-carrier-protein] synthase II: fabF, QYQ96_13310.
6) 3-Oxohexanoyl-[acp] <=> (3R)-3-Hydroxyhexanoyl-[acyl-carrier protein]. (3R)-3-Hydroxyhexanoyl-[acyl-carrier protein] + NADP+ <=> 3-Oxohexanoyl-[acp] + NADPH + H+ (R04953, EC 1.1.1.100). Catalysed by 3-oxoacyl-[acyl-carrier protein] reductase: fabG, QYQ96_13315.
7) (3R)-3-Hydroxyhexanoyl-[acyl-carrier protein] <=> trans-Hex-2-enoyl-[acp]. (3R)-3-Hydroxyhexanoyl-[acyl-carrier protein] <=> trans-Hex-2-enoyl-[acp] + H2O (R04954, EC 4.2.1.59). Catalysed by 3-hydroxyacyl-[acyl-carrier protein] dehydratase / trans-2-decenoyl-[acyl-carrier protein] isomerase: fabA; 3-hydroxyacyl-[acyl-carrier-protein] dehydratase: fabZ.
8) trans-Hex-2-enoyl-[acp] <=> Hexanoyl-[acp]. Hexanoyl-[acp] + NAD+ <=> trans-Hex-2-enoyl-[acp] + NADH + H+ (R04955, EC 1.3.1.9). Catalysed by enoyl-[acyl-carrier protein] reductase / trans-2-enoyl-CoA reductase (NAD+): QYQ96_05540, QYQ96_13470.
9) Hexanoyl-[acp] + Malonyl-[acyl-carrier protein] <=> 3-Oxooctanoyl-[acp]. Hexanoyl-[acp] + Malonyl-[acyl-carrier protein] <=> 3-Oxooctanoyl-[acp] + CO2 + Acyl-carrier protein (R04957, EC 2.3.1.179, 2.3.1.41). Catalysed by 3-oxoacyl-[acyl-carrier-protein] synthase I: fabB, QYQ96_13325; 3-oxoacyl-[acyl-carrier-protein] synthase II: fabF, QYQ96_13310.
10) 3-Oxooctanoyl-[acp] <=> (3R)-3-Hydroxyoctanoyl-[acyl-carrier protein]. (3R)-3-Hydroxyoctanoyl-[acyl-carrier protein] + NADP+ <=> 3-Oxooctanoyl-[acp] + NADPH + H+ (R04536, EC 1.1.1.100). Catalysed by 3-oxoacyl-[acyl-carrier protein] reductase: fabG, QYQ96_13315.
11) (3R)-3-Hydroxyoctanoyl-[acyl-carrier protein] <=> trans-Oct-2-enoyl-[acp]. (3R)-3-Hydroxyoctanoyl-[acyl-carrier protein] <=> trans-Oct-2-enoyl-[acp] + H2O (R04537, EC 4.2.1.59). Catalysed by 3-hydroxyacyl-[acyl-carrier protein] dehydratase / trans-2-decenoyl-[acyl-carrier protein] isomerase: fabA; 3-hydroxyacyl-[acyl-carrier-protein] dehydratase: fabZ.
12) trans-Oct-2-enoyl-[acp] <=> Octanoyl-[acp]. Octanoyl-[acp] + NAD+ <=> trans-Oct-2-enoyl-[acp] + NADH + H+ (R04958, EC 1.3.1.9). Catalysed by enoyl-[acyl-carrier protein] reductase / trans-2-enoyl-CoA reductase (NAD+): QYQ96_05540, QYQ96_13470.
13) Octanoyl-[acp] + Malonyl-[acyl-carrier protein] <=> 3-Oxodecanoyl-[acp]. Octanoyl-[acp] + Malonyl-[acyl-carrier protein] <=> 3-Oxodecanoyl-[acp] + CO2 + Acyl-carrier protein (R04960, EC 2.3.1.179, 2.3.1.41). Catalysed by 3-oxoacyl-[acyl-carrier-protein] synthase I: fabB, QYQ96_13325; 3-oxoacyl-[acyl-carrier-protein] synthase II: fabF, QYQ96_13310.
14) 3-Oxodecanoyl-[acp] <=> (3R)-3-Hydroxydecanoyl-[acyl-carrier protein]. (3R)-3-Hydroxydecanoyl-[acyl-carrier protein] + NADP+ <=> 3-Oxodecanoyl-[acp] + NADPH (R04534, EC 1.1.1.100). Catalysed by 3-oxoacyl-[acyl-carrier protein] reductase: fabG, QYQ96_13315.
15) (3R)-3-Hydroxydecanoyl-[acyl-carrier protein] <=> trans-Dec-2-enoyl-[acp]. (3R)-3-Hydroxydecanoyl-[acyl-carrier protein] <=> trans-Dec-2-enoyl-[acp] + H2O (R04535, EC 4.2.1.59). Catalysed by 3-hydroxyacyl-[acyl-carrier protein] dehydratase / trans-2-decenoyl-[acyl-carrier protein] isomerase: fabA; 3-hydroxyacyl-[acyl-carrier-protein] dehydratase: fabZ.
16) trans-Dec-2-enoyl-[acp] <=> Decanoyl-[acp]. Decanoyl-[acp] + NAD+ <=> trans-Dec-2-enoyl-[acp] + NADH + H+ (R04961, EC 1.3.1.9). Catalysed by enoyl-[acyl-carrier protein] reductase / trans-2-enoyl-CoA reductase (NAD+): QYQ96_05540, QYQ96_13470.
17) Decanoyl-[acp] + Malonyl-[acyl-carrier protein] <=> 3-Oxododecanoyl-[acp]. Decanoyl-[acp] + Malonyl-[acyl-carrier protein] <=> 3-Oxododecanoyl-[acp] + CO2 + Acyl-carrier protein (R04963, EC 2.3.1.179, 2.3.1.41). Catalysed by 3-oxoacyl-[acyl-carrier-protein] synthase I: fabB, QYQ96_13325; 3-oxoacyl-[acyl-carrier-protein] synthase II: fabF, QYQ96_13310.
18) 3-Oxododecanoyl-[acp] <=> (3R)-3-Hydroxydodecanoyl-[acyl-carrier protein]. (3R)-3-Hydroxydodecanoyl-[acyl-carrier protein] + NADP+ <=> 3-Oxododecanoyl-[acp] + NADPH + H+ (R04964, EC 1.1.1.100). Catalysed by 3-oxoacyl-[acyl-carrier protein] reductase: fabG, QYQ96_13315.
19) (3R)-3-Hydroxydodecanoyl-[acyl-carrier protein] <=> trans-Dodec-2-enoyl-[acp]. (3R)-3-Hydroxydodecanoyl-[acyl-carrier protein] <=> trans-Dodec-2-enoyl-[acp] + H2O (R04965, EC 4.2.1.59). Catalysed by 3-hydroxyacyl-[acyl-carrier protein] dehydratase / trans-2-decenoyl-[acyl-carrier protein] isomerase: fabA; 3-hydroxyacyl-[acyl-carrier-protein] dehydratase: fabZ.
20) trans-Dodec-2-enoyl-[acp] <=> Dodecanoyl-[acyl-carrier protein]. Dodecanoyl-[acyl-carrier protein] + NAD+ <=> trans-Dodec-2-enoyl-[acp] + NADH + H+ (R04724, EC 1.3.1.9). Catalysed by enoyl-[acyl-carrier protein] reductase / trans-2-enoyl-CoA reductase (NAD+): QYQ96_05540, QYQ96_13470.
21) Dodecanoyl-[acyl-carrier protein] + Malonyl-[acyl-carrier protein] <=> 3-Oxotetradecanoyl-[acp]. Dodecanoyl-[acyl-carrier protein] + Malonyl-[acyl-carrier protein] <=> 3-Oxotetradecanoyl-[acp] + CO2 + Acyl-carrier protein (R04726, EC 2.3.1.179, 2.3.1.41). Catalysed by 3-oxoacyl-[acyl-carrier-protein] synthase I: fabB, QYQ96_13325; 3-oxoacyl-[acyl-carrier-protein] synthase II: fabF, QYQ96_13310.
22) 3-Oxotetradecanoyl-[acp] <=> (3R)-3-Hydroxytetradecanoyl-[acyl-carrier protein]. (3R)-3-Hydroxytetradecanoyl-[acyl-carrier protein] + NADP+ <=> 3-Oxotetradecanoyl-[acp] + NADPH + H+ (R04566, EC 1.1.1.100). Catalysed by 3-oxoacyl-[acyl-carrier protein] reductase: fabG, QYQ96_13315.
23) (3R)-3-Hydroxytetradecanoyl-[acyl-carrier protein] <=> trans-Tetradec-2-enoyl-[acp]. (3R)-3-Hydroxytetradecanoyl-[acyl-carrier protein] <=> trans-Tetradec-2-enoyl-[acp] + H2O (R04568, EC 4.2.1.59). Catalysed by 3-hydroxyacyl-[acyl-carrier protein] dehydratase / trans-2-decenoyl-[acyl-carrier protein] isomerase: fabA; 3-hydroxyacyl-[acyl-carrier-protein] dehydratase: fabZ.
24) trans-Tetradec-2-enoyl-[acp] <=> Tetradecanoyl-[acp]. Tetradecanoyl-[acp] + NAD+ <=> trans-Tetradec-2-enoyl-[acp] + NADH + H+ (R04966, EC 1.3.1.9). Catalysed by enoyl-[acyl-carrier protein] reductase / trans-2-enoyl-CoA reductase (NAD+): QYQ96_05540, QYQ96_13470.
25) Tetradecanoyl-[acp] + Malonyl-[acyl-carrier protein] <=> 3-Oxohexadecanoyl-[acp]. Tetradecanoyl-[acp] + Malonyl-[acyl-carrier protein] <=> 3-Oxohexadecanoyl-[acp] + CO2 + Acyl-carrier protein (R04968, EC 2.3.1.179, 2.3.1.41). Catalysed by 3-oxoacyl-[acyl-carrier-protein] synthase I: fabB, QYQ96_13325; 3-oxoacyl-[acyl-carrier-protein] synthase II: fabF, QYQ96_13310.
26) 3-Oxohexadecanoyl-[acp] <=> (3R)-3-Hydroxypalmitoyl-[acyl-carrier protein]. (3R)-3-Hydroxypalmitoyl-[acyl-carrier protein] + NADP+ <=> 3-Oxohexadecanoyl-[acp] + NADPH + H+ (R04543, EC 1.1.1.100). Catalysed by 3-oxoacyl-[acyl-carrier protein] reductase: fabG, QYQ96_13315.
27) (3R)-3-Hydroxypalmitoyl-[acyl-carrier protein] <=> trans-Hexadec-2-enoyl-[acp]. (3R)-3-Hydroxypalmitoyl-[acyl-carrier protein] <=> trans-Hexadec-2-enoyl-[acp] + H2O (R04544, EC 4.2.1.59). Catalysed by 3-hydroxyacyl-[acyl-carrier protein] dehydratase / trans-2-decenoyl-[acyl-carrier protein] isomerase: fabA; 3-hydroxyacyl-[acyl-carrier-protein] dehydratase: fabZ.
28) trans-Hexadec-2-enoyl-[acp] <=> Hexadecanoyl-[acp]. Hexadecanoyl-[acp] + NAD+ <=> trans-Hexadec-2-enoyl-[acp] + NADH + H+ (R04969, EC 1.3.1.9). Catalysed by enoyl-[acyl-carrier protein] reductase / trans-2-enoyl-CoA reductase (NAD+): QYQ96_05540, QYQ96_13470.

[beta-Oxidation (module M00087, complete in this genome)]
1) Palmitoyl-CoA <=> trans-Hexadec-2-enoyl-CoA. Palmitoyl-CoA + FAD <=> trans-Hexadec-2-enoyl-CoA + FADH2 (R01279, EC 1.3.99.-). Catalysed by acyl-CoA dehydrogenase: fadE (QYQ96_03225), QYQ96_05535.
2) trans-Hexadec-2-enoyl-CoA <=> (S)-3-Hydroxyhexadecanoyl-CoA. (S)-3-Hydroxyhexadecanoyl-CoA <=> trans-Hexadec-2-enoyl-CoA + H2O (R04738, EC 4.2.1.17). Catalysed by 3-hydroxyacyl-CoA dehydrogenase / enoyl-CoA hydratase / 3-hydroxybutyryl-CoA epimerase: fadJ (QYQ96_08805); 3-hydroxyacyl-CoA dehydrogenase / enoyl-CoA hydratase / 3-hydroxybutyryl-CoA epimerase / enoyl-CoA isomerase: fadB (QYQ96_13060).
3) (S)-3-Hydroxyhexadecanoyl-CoA <=> 3-Oxopalmitoyl-CoA. (S)-3-Hydroxyhexadecanoyl-CoA + NAD+ <=> 3-Oxopalmitoyl-CoA + NADH + H+ (R04737, EC 1.1.1.35). Catalysed by 3-hydroxyacyl-CoA dehydrogenase / enoyl-CoA hydratase / 3-hydroxybutyryl-CoA epimerase: fadJ; 3-hydroxyacyl-CoA dehydrogenase / enoyl-CoA hydratase / 3-hydroxybutyryl-CoA epimerase / enoyl-CoA isomerase: fadB.
4) 3-Oxopalmitoyl-CoA <=> Tetradecanoyl-CoA + Acetyl-CoA. Tetradecanoyl-CoA + Acetyl-CoA <=> CoA + 3-Oxopalmitoyl-CoA (R03991, EC 2.3.1.16). Catalysed by acetyl-CoA acyltransferase: fadI (QYQ96_08810), fadA (QYQ96_13065).
5) Tetradecanoyl-CoA <=> trans-Tetradec-2-enoyl-CoA. Tetradecanoyl-CoA + FAD <=> trans-Tetradec-2-enoyl-CoA + FADH2 (R03990, EC 1.3.99.-). Catalysed by acyl-CoA dehydrogenase: fadE, QYQ96_05535.
6) trans-Tetradec-2-enoyl-CoA <=> (S)-3-Hydroxytetradecanoyl-CoA. (S)-3-Hydroxytetradecanoyl-CoA <=> trans-Tetradec-2-enoyl-CoA + H2O (R04740, EC 4.2.1.17). Catalysed by 3-hydroxyacyl-CoA dehydrogenase / enoyl-CoA hydratase / 3-hydroxybutyryl-CoA epimerase: fadJ; 3-hydroxyacyl-CoA dehydrogenase / enoyl-CoA hydratase / 3-hydroxybutyryl-CoA epimerase / enoyl-CoA isomerase: fadB.
7) (S)-3-Hydroxytetradecanoyl-CoA <=> 3-Oxotetradecanoyl-CoA. (S)-3-Hydroxytetradecanoyl-CoA + NAD+ <=> 3-Oxotetradecanoyl-CoA + NADH (R04739, EC 1.1.1.35). Catalysed by 3-hydroxyacyl-CoA dehydrogenase / enoyl-CoA hydratase / 3-hydroxybutyryl-CoA epimerase: fadJ; 3-hydroxyacyl-CoA dehydrogenase / enoyl-CoA hydratase / 3-hydroxybutyryl-CoA epimerase / enoyl-CoA isomerase: fadB.
8) 3-Oxotetradecanoyl-CoA <=> Lauroyl-CoA + Acetyl-CoA. Lauroyl-CoA + Acetyl-CoA <=> CoA + 3-Oxotetradecanoyl-CoA (R03858, EC 2.3.1.16). Catalysed by acetyl-CoA acyltransferase: fadI, fadA.
9) Lauroyl-CoA <=> 2-trans-Dodecenoyl-CoA. Lauroyl-CoA + FAD <=> 2-trans-Dodecenoyl-CoA + FADH2 (R03857, EC 1.3.99.-). Catalysed by acyl-CoA dehydrogenase: fadE, QYQ96_05535.
10) 2-trans-Dodecenoyl-CoA <=> (S)-3-Hydroxydodecanoyl-CoA. (S)-3-Hydroxydodecanoyl-CoA <=> 2-trans-Dodecenoyl-CoA + H2O (R04170, EC 4.2.1.17). Catalysed by 3-hydroxyacyl-CoA dehydrogenase / enoyl-CoA hydratase / 3-hydroxybutyryl-CoA epimerase: fadJ; 3-hydroxyacyl-CoA dehydrogenase / enoyl-CoA hydratase / 3-hydroxybutyryl-CoA epimerase / enoyl-CoA isomerase: fadB.
11) (S)-3-Hydroxydodecanoyl-CoA <=> 3-Oxododecanoyl-CoA. (S)-3-Hydroxydodecanoyl-CoA + NAD+ <=> 3-Oxododecanoyl-CoA + NADH + H+ (R04741, EC 1.1.1.35). Catalysed by 3-hydroxyacyl-CoA dehydrogenase / enoyl-CoA hydratase / 3-hydroxybutyryl-CoA epimerase: fadJ; 3-hydroxyacyl-CoA dehydrogenase / enoyl-CoA hydratase / 3-hydroxybutyryl-CoA epimerase / enoyl-CoA isomerase: fadB.
12) 3-Oxododecanoyl-CoA <=> Decanoyl-CoA + Acetyl-CoA. Decanoyl-CoA + Acetyl-CoA <=> CoA + 3-Oxododecanoyl-CoA (R04742, EC 2.3.1.16). Catalysed by acetyl-CoA acyltransferase: fadI, fadA.
13) Decanoyl-CoA <=> trans-Dec-2-enoyl-CoA. Decanoyl-CoA + FAD <=> trans-Dec-2-enoyl-CoA + FADH2 (R04754, EC 1.3.99.-). Catalysed by acyl-CoA dehydrogenase: fadE, QYQ96_05535.
14) trans-Dec-2-enoyl-CoA <=> (S)-Hydroxydecanoyl-CoA. (S)-Hydroxydecanoyl-CoA <=> trans-Dec-2-enoyl-CoA + H2O (R04744, EC 4.2.1.17). Catalysed by 3-hydroxyacyl-CoA dehydrogenase / enoyl-CoA hydratase / 3-hydroxybutyryl-CoA epimerase: fadJ; 3-hydroxyacyl-CoA dehydrogenase / enoyl-CoA hydratase / 3-hydroxybutyryl-CoA epimerase / enoyl-CoA isomerase: fadB.
15) (S)-Hydroxydecanoyl-CoA <=> 3-Oxodecanoyl-CoA. Reaction R04743. No gene is listed for this step.
16) 3-Oxodecanoyl-CoA <=> Octanoyl-CoA + Acetyl-CoA. Octanoyl-CoA + Acetyl-CoA <=> CoA + 3-Oxodecanoyl-CoA (R03778, EC 2.3.1.16). Catalysed by acetyl-CoA acyltransferase: fadI, fadA.
17) Octanoyl-CoA <=> trans-Oct-2-enoyl-CoA. Octanoyl-CoA + FAD <=> trans-Oct-2-enoyl-CoA + FADH2 (R03777, EC 1.3.99.-). Catalysed by acyl-CoA dehydrogenase: fadE, QYQ96_05535.
18) trans-Oct-2-enoyl-CoA <=> (S)-3-Hydroxyoctanoyl-CoA. (S)-3-Hydroxyoctanoyl-CoA <=> trans-Oct-2-enoyl-CoA + H2O (R04746, EC 4.2.1.17). Catalysed by 3-hydroxyacyl-CoA dehydrogenase / enoyl-CoA hydratase / 3-hydroxybutyryl-CoA epimerase: fadJ; 3-hydroxyacyl-CoA dehydrogenase / enoyl-CoA hydratase / 3-hydroxybutyryl-CoA epimerase / enoyl-CoA isomerase: fadB.
19) (S)-3-Hydroxyoctanoyl-CoA <=> 3-Oxooctanoyl-CoA. (S)-3-Hydroxyoctanoyl-CoA + NAD+ <=> 3-Oxooctanoyl-CoA + NADH + H+ (R04745, EC 1.1.1.35). Catalysed by 3-hydroxyacyl-CoA dehydrogenase / enoyl-CoA hydratase / 3-hydroxybutyryl-CoA epimerase: fadJ; 3-hydroxyacyl-CoA dehydrogenase / enoyl-CoA hydratase / 3-hydroxybutyryl-CoA epimerase / enoyl-CoA isomerase: fadB.
20) 3-Oxooctanoyl-CoA <=> Hexanoyl-CoA + Acetyl-CoA. Hexanoyl-CoA + Acetyl-CoA <=> CoA + 3-Oxooctanoyl-CoA (R04747, EC 2.3.1.16). Catalysed by acetyl-CoA acyltransferase: fadI, fadA.
21) Hexanoyl-CoA <=> trans-Hex-2-enoyl-CoA. Hexanoyl-CoA + FAD <=> trans-Hex-2-enoyl-CoA + FADH2 (R04751, EC 1.3.99.-). Catalysed by acyl-CoA dehydrogenase: fadE, QYQ96_05535.
22) trans-Hex-2-enoyl-CoA <=> (S)-Hydroxyhexanoyl-CoA. (S)-Hydroxyhexanoyl-CoA <=> trans-Hex-2-enoyl-CoA + H2O (R04749, EC 4.2.1.17). Catalysed by 3-hydroxyacyl-CoA dehydrogenase / enoyl-CoA hydratase / 3-hydroxybutyryl-CoA epimerase: fadJ; 3-hydroxyacyl-CoA dehydrogenase / enoyl-CoA hydratase / 3-hydroxybutyryl-CoA epimerase / enoyl-CoA isomerase: fadB.
23) (S)-Hydroxyhexanoyl-CoA <=> 3-Oxohexanoyl-CoA. (S)-Hydroxyhexanoyl-CoA + NAD+ <=> 3-Oxohexanoyl-CoA + NADH + H+ (R04748, EC 1.1.1.35). Catalysed by 3-hydroxyacyl-CoA dehydrogenase / enoyl-CoA hydratase / 3-hydroxybutyryl-CoA epimerase: fadJ; 3-hydroxyacyl-CoA dehydrogenase / enoyl-CoA hydratase / 3-hydroxybutyryl-CoA epimerase / enoyl-CoA isomerase: fadB.
24) 3-Oxohexanoyl-CoA <=> Butanoyl-CoA + Acetyl-CoA. Acetyl-CoA + Butanoyl-CoA <=> CoA + 3-Oxohexanoyl-CoA (R01177, EC 2.3.1.16, 2.3.1.9). Catalysed by acetyl-CoA C-acetyltransferase: QYQ96_13860; acetyl-CoA acyltransferase: fadI, fadA.
25) Butanoyl-CoA <=> Crotonoyl-CoA. Butanoyl-CoA + FAD <=> FADH2 + Crotonoyl-CoA (R01175, EC 1.3.99.-). Catalysed by acyl-CoA dehydrogenase: fadE, QYQ96_05535.
26) Crotonoyl-CoA <=> (S)-3-Hydroxybutanoyl-CoA. (S)-3-Hydroxybutanoyl-CoA <=> Crotonoyl-CoA + H2O (R03026, EC 4.2.1.17). Catalysed by 3-hydroxyacyl-CoA dehydrogenase / enoyl-CoA hydratase / 3-hydroxybutyryl-CoA epimerase: fadJ; 3-hydroxyacyl-CoA dehydrogenase / enoyl-CoA hydratase / 3-hydroxybutyryl-CoA epimerase / enoyl-CoA isomerase: fadB.
27) (S)-3-Hydroxybutanoyl-CoA <=> Acetoacetyl-CoA. (S)-3-Hydroxybutanoyl-CoA + NAD+ <=> Acetoacetyl-CoA + NADH + H+ (R01975, EC 1.1.1.35). Catalysed by 3-hydroxyacyl-CoA dehydrogenase / enoyl-CoA hydratase / 3-hydroxybutyryl-CoA epimerase: fadJ; 3-hydroxyacyl-CoA dehydrogenase / enoyl-CoA hydratase / 3-hydroxybutyryl-CoA epimerase / enoyl-CoA isomerase: fadB.
28) Acetoacetyl-CoA <=> Acetyl-CoA. 2 Acetyl-CoA <=> CoA + Acetoacetyl-CoA (R00238, EC 2.3.1.16, 2.3.1.9). Catalysed by acetyl-CoA C-acetyltransferase: QYQ96_13860; acetyl-CoA acyltransferase: fadI, fadA.

[Tetrahydrofolate biosynthesis, GTP => THF (module M00126, complete in this genome)]
1) GTP <=> Formamidopyrimidine nucleoside triphosphate. GTP + H2O <=> Formamidopyrimidine nucleoside triphosphate (R00428, EC 3.5.4.16). Catalysed by GTP cyclohydrolase IA: folE (QYQ96_14185).
2) Formamidopyrimidine nucleoside triphosphate <=> 2,5-Diaminopyrimidine nucleoside triphosphate. Formamidopyrimidine nucleoside triphosphate + H2O <=> 2,5-Diaminopyrimidine nucleoside triphosphate + Formate (R05046, EC 3.5.4.16). Catalysed by GTP cyclohydrolase IA: folE.
3) 2,5-Diaminopyrimidine nucleoside triphosphate <=> 2,5-Diamino-6-(5'-triphosphoryl-3',4'-trihydroxy-2'-oxopentyl)-amino-4-oxopyrimidine (R05048, EC 3.5.4.16). Catalysed by GTP cyclohydrolase IA: folE.
4) 2,5-Diamino-6-(5'-triphosphoryl-3',4'-trihydroxy-2'-oxopentyl)-amino-4-oxopyrimidine <=> 7,8-Dihydroneopterin 3'-triphosphate. 7,8-Dihydroneopterin 3'-triphosphate + H2O <=> 2,5-Diamino-6-(5'-triphosphoryl-3',4'-trihydroxy-2'-oxopentyl)-amino-4-oxopyrimidine (R04639, EC 3.5.4.16). Catalysed by GTP cyclohydrolase IA: folE.
5) 7,8-Dihydroneopterin 3'-triphosphate <=> Dihydroneopterin phosphate. 7,8-Dihydroneopterin 3'-triphosphate + H2O <=> Dihydroneopterin phosphate + Diphosphate (R04638, EC 3.6.1.67). Catalysed by dihydroneopterin triphosphate diphosphatase: QYQ96_16100.
6) Dihydroneopterin phosphate <=> 7,8-Dihydroneopterin. Reaction R04621. No gene is listed for this step.
7) 7,8-Dihydroneopterin <=> 6-(Hydroxymethyl)-7,8-dihydropterin. 7,8-Dihydroneopterin <=> Glycolaldehyde + 6-(Hydroxymethyl)-7,8-dihydropterin (R03504, EC 4.1.2.25). Catalysed by 7,8-dihydroneopterin aldolase/epimerase/oxygenase: folB (QYQ96_11245).
8) 6-(Hydroxymethyl)-7,8-dihydropterin <=> 6-Hydroxymethyl-7,8-dihydropterin diphosphate. ATP + 6-(Hydroxymethyl)-7,8-dihydropterin <=> AMP + 6-Hydroxymethyl-7,8-dihydropterin diphosphate (R03503, EC 2.7.6.3). Catalysed by 2-amino-4-hydroxy-6-hydroxymethyldihydropteridine diphosphokinase: folK (QYQ96_10890), folK (QYQ96_11240).
9) From the product of step 7: 6-(Hydroxymethyl)-7,8-dihydropterin <=> Dihydropteroate. 6-(Hydroxymethyl)-7,8-dihydropterin + 4-Aminobenzoate <=> Dihydropteroate + H2O (R03066, EC 2.5.1.15). Catalysed by dihydropteroate synthase: folP (QYQ96_10685).
10) From the product of step 8: 6-Hydroxymethyl-7,8-dihydropterin diphosphate <=> Dihydropteroate. 6-Hydroxymethyl-7,8-dihydropterin diphosphate + 4-Aminobenzoate <=> Diphosphate + Dihydropteroate (R03067, EC 2.5.1.15). Catalysed by dihydropteroate synthase: folP.
11) Dihydropteroate <=> Dihydrofolate. ATP + Dihydropteroate + L-Glutamate <=> ADP + Orthophosphate + Dihydrofolate (R02237, EC 6.3.2.12, 6.3.2.17). Catalysed by dihydrofolate synthase / folylpolyglutamate synthase: folC (QYQ96_09010).
12) Dihydrofolate <=> Tetrahydrofolate. Tetrahydrofolate + NAD+ <=> Dihydrofolate + NADH + H+ (R00936, EC 1.5.1.3). Catalysed by dihydrofolate reductase: folA (QYQ96_11580). Alternatively: Tetrahydrofolate + NADP+ <=> Dihydrofolate + NADPH + H+ (R00939, EC 1.5.1.3). Catalysed by dihydrofolate reductase: folA.

[De novo purine biosynthesis, PRPP + glutamine => IMP (module M00048, complete in this genome)]
1) 5-Phospho-alpha-D-ribose 1-diphosphate + L-Glutamine <=> 5-Phosphoribosylamine. 5-Phosphoribosylamine + Diphosphate + L-Glutamate <=> L-Glutamine + 5-Phospho-alpha-D-ribose 1-diphosphate + H2O (R01072, EC 2.4.2.14). Catalysed by amidophosphoribosyltransferase: purF (QYQ96_08995).
2) 5-Phosphoribosylamine <=> 5'-Phosphoribosylglycinamide. ATP + 5-Phosphoribosylamine + Glycine <=> ADP + Orthophosphate + 5'-Phosphoribosylglycinamide (R04144, EC 6.3.4.13). Catalysed by phosphoribosylamine---glycine ligase: purD (QYQ96_12505).
3) 5'-Phosphoribosylglycinamide <=> 5'-Phosphoribosyl-N-formylglycinamide. 10-Formyltetrahydrofolate + 5'-Phosphoribosylglycinamide <=> Tetrahydrofolate + 5'-Phosphoribosyl-N-formylglycinamide (R04325, EC 2.1.2.2). Catalysed by phosphoribosylglycinamide formyltransferase 1: purN (QYQ96_03240). Alternatively: Formate + ATP + 5'-Phosphoribosylglycinamide <=> ADP + Orthophosphate + 5'-Phosphoribosyl-N-formylglycinamide (R06974, EC 6.3.1.21). Catalysed by phosphoribosylglycinamide formyltransferase 2: purT (QYQ96_07785).
4) 5'-Phosphoribosyl-N-formylglycinamide <=> 2-(Formamido)-N1-(5'-phosphoribosyl)acetamidine. ATP + 5'-Phosphoribosyl-N-formylglycinamide + L-Glutamine + H2O <=> ADP + Orthophosphate + 2-(Formamido)-N1-(5'-phosphoribosyl)acetamidine + L-Glutamate (R04463, EC 6.3.5.3). Catalysed by phosphoribosylformylglycinamidine synthase: purL (QYQ96_09635).
5) 2-(Formamido)-N1-(5'-phosphoribosyl)acetamidine <=> Aminoimidazole ribotide. ATP + 2-(Formamido)-N1-(5'-phosphoribosyl)acetamidine <=> ADP + Orthophosphate + Aminoimidazole ribotide (R04208, EC 6.3.3.1). Catalysed by phosphoribosylformylglycinamidine cyclo-ligase: purM (QYQ96_03245).
6) Aminoimidazole ribotide <=> 5-Carboxyamino-1-(5-phospho-D-ribosyl)imidazole. ATP + Aminoimidazole ribotide + HCO3- <=> ADP + Orthophosphate + 5-Carboxyamino-1-(5-phospho-D-ribosyl)imidazole (R07404, EC 6.3.4.18). Catalysed by 5-(carboxyamino)imidazole ribonucleotide synthase: QYQ96_00195.
7) 5-Carboxyamino-1-(5-phospho-D-ribosyl)imidazole <=> 1-(5-Phospho-D-ribosyl)-5-amino-4-imidazolecarboxylate (R07405, EC 5.4.99.18). Catalysed by 5-(carboxyamino)imidazole ribonucleotide mutase: purE (QYQ96_00200).
8) 1-(5-Phospho-D-ribosyl)-5-amino-4-imidazolecarboxylate <=> 1-(5'-Phosphoribosyl)-5-amino-4-(N-succinocarboxamide)-imidazole. ATP + 1-(5-Phospho-D-ribosyl)-5-amino-4-imidazolecarboxylate + L-Aspartate <=> ADP + Orthophosphate + 1-(5'-Phosphoribosyl)-5-amino-4-(N-succinocarboxamide)-imidazole (R04591, EC 6.3.2.6). Catalysed by phosphoribosylaminoimidazole-succinocarboxamide synthase: QYQ96_07960.
9) 1-(5'-Phosphoribosyl)-5-amino-4-(N-succinocarboxamide)-imidazole <=> 1-(5'-Phosphoribosyl)-5-amino-4-imidazolecarboxamide. 1-(5'-Phosphoribosyl)-5-amino-4-(N-succinocarboxamide)-imidazole <=> Fumarate + 1-(5'-Phosphoribosyl)-5-amino-4-imidazolecarboxamide (R04559, EC 4.3.2.2). Catalysed by adenylosuccinate lyase: purB (QYQ96_08280).
10) 1-(5'-Phosphoribosyl)-5-amino-4-imidazolecarboxamide <=> 1-(5'-Phosphoribosyl)-5-formamido-4-imidazolecarboxamide. 10-Formyltetrahydrofolate + 1-(5'-Phosphoribosyl)-5-amino-4-imidazolecarboxamide <=> Tetrahydrofolate + 1-(5'-Phosphoribosyl)-5-formamido-4-imidazolecarboxamide (R04560, EC 2.1.2.3). Catalysed by phosphoribosylaminoimidazolecarboxamide formyltransferase / IMP cyclohydrolase: purH (QYQ96_12500).
11) 1-(5'-Phosphoribosyl)-5-formamido-4-imidazolecarboxamide <=> IMP. IMP + H2O <=> 1-(5'-Phosphoribosyl)-5-formamido-4-imidazolecarboxamide (R01127, EC 3.5.4.10). Catalysed by phosphoribosylaminoimidazolecarboxamide formyltransferase / IMP cyclohydrolase: purH.

[Pentose phosphate pathway (Pentose phosphate cycle) (module M00004, complete in this genome)]
1) beta-D-Glucose 6-phosphate <=> D-Glucono-1,5-lactone 6-phosphate. beta-D-Glucose 6-phosphate + NADP+ <=> D-Glucono-1,5-lactone 6-phosphate + NADPH + H+ (R02736, EC 1.1.1.363, 1.1.1.49). Catalysed by glucose-6-phosphate 1-dehydrogenase: zwf (QYQ96_17010). Alternatively: beta-D-Glucose 6-phosphate + NAD+ <=> D-Glucono-1,5-lactone 6-phosphate + NADH + H+ (R10907, EC 1.1.1.363). Catalysed by glucose-6-phosphate 1-dehydrogenase: zwf.
2) D-Glucono-1,5-lactone 6-phosphate <=> 6-Phospho-D-gluconate. D-Glucono-1,5-lactone 6-phosphate + H2O <=> 6-Phospho-D-gluconate (R02035, EC 3.1.1.31). Catalysed by 6-phosphogluconolactonase: pgl (QYQ96_17015).
3) 6-Phospho-D-gluconate <=> D-Ribulose 5-phosphate. 6-Phospho-D-gluconate + NADP+ <=> D-Ribulose 5-phosphate + CO2 + NADPH + H+ (R01528, EC 1.1.1.44). Catalysed by 6-phosphogluconate dehydrogenase: gnd (QYQ96_17020). Alternatively: 6-Phospho-D-gluconate + NAD+ <=> D-Ribulose 5-phosphate + CO2 + NADH + H+ (R10221, EC 1.1.1.343). Catalysed by 6-phosphogluconate dehydrogenase: gnd.
4) D-Ribulose 5-phosphate <=> D-Xylulose 5-phosphate (R01529, EC 5.1.3.1). Catalysed by ribulose-phosphate 3-epimerase: rpe (QYQ96_01340).
5) From the product of step 3: D-Ribulose 5-phosphate <=> D-Ribose 5-phosphate. D-Ribose 5-phosphate <=> D-Ribulose 5-phosphate (R01056, EC 5.3.1.6). Catalysed by ribose 5-phosphate isomerase A: rpiA (QYQ96_02090).
6) D-Ribose 5-phosphate + D-Xylulose 5-phosphate <=> Sedoheptulose 7-phosphate + D-Glyceraldehyde 3-phosphate. Sedoheptulose 7-phosphate + D-Glyceraldehyde 3-phosphate <=> D-Ribose 5-phosphate + D-Xylulose 5-phosphate (R01641, EC 2.2.1.1). Catalysed by transketolase: tkt (QYQ96_11375), tkt (QYQ96_14140).
7) Sedoheptulose 7-phosphate + D-Glyceraldehyde 3-phosphate <=> D-Erythrose 4-phosphate + D-Fructose 6-phosphate (R08575, EC 2.2.1.2). Catalysed by transaldolase: tal (QYQ96_14145).
8) D-Erythrose 4-phosphate + D-Xylulose 5-phosphate <=> D-Fructose 6-phosphate + D-Glyceraldehyde 3-phosphate. D-Fructose 6-phosphate + D-Glyceraldehyde 3-phosphate <=> D-Erythrose 4-phosphate + D-Xylulose 5-phosphate (R01067, EC 2.2.1.1). Catalysed by transketolase: tkt.
9) D-Fructose 6-phosphate <=> alpha-D-Glucose 6-phosphate. alpha-D-Glucose 6-phosphate <=> D-Fructose 6-phosphate (R13199, EC 5.3.1.9). Catalysed by glucose-6-phosphate isomerase: pgi (QYQ96_11965).
10) alpha-D-Glucose 6-phosphate <=> beta-D-Glucose 6-phosphate (R02739, EC 5.1.3.15, 5.3.1.9). Catalysed by glucose-6-phosphate 1-epimerase: QYQ96_04450; glucose-6-phosphate isomerase: pgi.

[Citrate cycle (TCA cycle, Krebs cycle) (module M00009, complete in this genome)]
1) Acetyl-CoA + Oxaloacetate <=> Citrate. Citrate + CoA <=> Acetyl-CoA + H2O + Oxaloacetate (R00351, EC 2.3.3.1, 2.3.3.5). Catalysed by citrate synthase: QYQ96_03975; 2-methylcitrate synthase: prpC (QYQ96_07230).
2) Citrate <=> Isocitrate. Citrate <=> cis-Aconitate + H2O (R01325, EC 4.2.1.3). Catalysed by aconitate hydratase 2 / 2-methylisocitrate dehydratase: acnB (QYQ96_10845). Then: Isocitrate <=> cis-Aconitate + H2O (R01900, EC 4.2.1.3). Catalysed by aconitate hydratase 2 / 2-methylisocitrate dehydratase: acnB. Alternatively: Citrate <=> Isocitrate (R01324, EC 4.2.1.3). Catalysed by aconitate hydratase 2 / 2-methylisocitrate dehydratase: acnB.
3) Isocitrate <=> 2-Oxoglutarate. Isocitrate + NADP+ <=> Oxalosuccinate + NADPH + H+ (R01899, EC 1.1.1.42). Catalysed by isocitrate dehydrogenase: QYQ96_08200. Then: Oxalosuccinate <=> 2-Oxoglutarate + CO2 (R00268, EC 1.1.1.42). Catalysed by isocitrate dehydrogenase: QYQ96_08200. Alternatively: Isocitrate + NADP+ <=> 2-Oxoglutarate + CO2 + NADPH + H+ (R00267, EC 1.1.1.42). Catalysed by isocitrate dehydrogenase: QYQ96_08200.
4) 2-Oxoglutarate + Enzyme N6-(lipoyl)lysine => [Dihydrolipoyllysine-residue succinyltransferase] S-succinyldihydrolipoyllysine. 2-Oxoglutarate + Thiamin diphosphate <=> 3-Carboxy-1-hydroxypropyl-ThPP + CO2 (R00621, EC 1.2.4.2). Catalysed by 2-oxoglutarate dehydrogenase E1 component: sucA (QYQ96_04000). Then: 3-Carboxy-1-hydroxypropyl-ThPP + Enzyme N6-(lipoyl)lysine <=> [Dihydrolipoyllysine-residue succinyltransferase] S-succinyldihydrolipoyllysine + Thiamin diphosphate (R03316, EC 1.2.4.2). Catalysed by 2-oxoglutarate dehydrogenase E1 component: sucA. Alternatively: 2-Oxoglutarate + Enzyme N6-(lipoyl)lysine <=> [Dihydrolipoyllysine-residue succinyltransferase] S-succinyldihydrolipoyllysine + CO2 (R01700, EC 1.2.4.2). Catalysed by 2-oxoglutarate dehydrogenase E1 component: sucA.
5) [Dihydrolipoyllysine-residue succinyltransferase] S-succinyldihydrolipoyllysine => Succinyl-CoA + Enzyme N6-(dihydrolipoyl)lysine. Succinyl-CoA + Enzyme N6-(dihydrolipoyl)lysine <=> CoA + [Dihydrolipoyllysine-residue succinyltransferase] S-succinyldihydrolipoyllysine (R02570, EC 2.3.1.61). Catalysed by 2-oxoglutarate dehydrogenase E2 component (dihydrolipoamide succinyltransferase): odhB (QYQ96_04005).
6) Enzyme N6-(dihydrolipoyl)lysine <=> Enzyme N6-(lipoyl)lysine. Enzyme N6-(dihydrolipoyl)lysine + NAD+ <=> Enzyme N6-(lipoyl)lysine + NADH + H+ (R07618, EC 1.8.1.4). Catalysed by dihydrolipoyl dehydrogenase: QYQ96_01275, lpdA (QYQ96_02420).
